AGORA2 Helicobacter pylori GAMchJs114i: Drug metabolism
Organism: Helicobacter pylori GAMchJs114i
4 reactions and 1 gene.
Reactions are grouped by the subsystem they have in other AGORA2 strains.

1. Chloramphenicol Microbiota nitroreduction (CAP_NR)
   Chloramphenicol + H+ + NADPH ⇌ H2O + NADP+ + Nitrosochloramphenicol  (cytoplasm)
   Genes: 1159060.3.1613.peg

2. Cytochrome Cbb3 oxidase (Ubiquinol), periplasmatic (CCOuqpp)
   4 H+ [cytoplasm] + 0.5 O2 [cytoplasm] + Ubiquinol-8 [cytoplasm] → H2O [cytoplasm] + 4 H+ [periplasm] + Ubiquinone-8 [cytoplasm]

3. Clonazepam Microbiota nitroreduction (CZP_NR)
   Clonazepam + 3 H+ + 3 NADPH ⇌ 7-Aminoclonazepam + 2 H2O + 3 NADP+  (cytoplasm)
   Genes: 1159060.3.1613.peg

4. Nitrazepam Microbiota nitroreduction (NZP_NR)
   3 H+ + 3 NADPH + Nitrazepam, Benzalin, Neozepam ⇌ 7-Amino Nitrozepam + 2 H2O + 3 NADP+  (cytoplasm)
   Genes: 1159060.3.1613.peg